SRR9206313.asm1 (Gibbons-Lab/2021_microbiome_course_data): Xylan Metabolism
Organism: an organism or community that the file does not name
4 reactions and 2 genes.
The model file names no subsystems; reactions are grouped by the subsystem or pathway that their identifiers have in BiGG, VMH, KEGG or MetaCyc, so a group may be only a fragment of its pathway.

1. Alpha-glucuronidase, de-branching xylan
   H2O + Xylan (4 backbone units, 1 glcur side chain) <-> D-Glucuronate + Xylotetraose  (cytosol)
   MetaNetX MNXR100232

2. Exo-xylosidase
   3 H2O + Xylotetraose <-> 4 D-Xylose  (cytosol)
   Genes: k141_28_25 or k141_99_170
   MetaNetX MNXR105258

3. Exo-xylosidase
   2 H2O + Xylotriose <-> 3 D-Xylose  (cytosol)
   Genes: k141_28_25 or k141_99_170
   MetaNetX MNXR105259

4. Exo-xylosidase
   H2O + Xylobiose <-> 2 D-Xylose  (cytosol)
   Genes: k141_28_25 or k141_99_170
   MetaNetX MNXR105260